One subsystem of 87541.3 (emmamglass/bacterialvaginosis_interactions), a genome-scale metabolic model of Aerococcus christensenii: 6 reactions and 3 genes.
The model file names no subsystems; reactions are grouped by the subsystem or pathway that their identifiers have in BiGG, VMH, KEGG or MetaCyc, so a group may be only a fragment of its pathway.
Identifiers like fnf:BSQ88_09570 are KEGG genes, often of other species, which seem to stand in for this genome's matching genes.

1. Gtp 8,9-Hydrolase, EC 3.5.4.16
   H2O + GTP -> Formamidopyrimidine nucleoside triphosphate + H+  (cytosol)
   Genes: fnf:BSQ88_09570

2. Formamidopyrimidine Nucleoside Triphosphate Amidohydrolase, EC 3.5.4.16
   H2O + Formamidopyrimidine nucleoside triphosphate <-> Formate + 2,5-Diaminopyrimidine nucleoside triphosphate + H+  (cytosol)
   Genes: fnf:BSQ88_09570

3. 2,5-Diaminopyrimidine Nucleoside Triphosphate Mutase, EC 3.5.4.16
   2,5-Diaminopyrimidine nucleoside triphosphate <-> 2,5-Diamino-6-(5'-triphosphoryl-3',4'-trihydroxy-2'-oxopentyl)- amino-4-oxopyrimidine  (cytosol)
   Genes: fnf:BSQ88_09570

4. 2-Amino-4-Hydroxy-6-(Erythro-1,2,3-Trihydroxypropyl) Dihydropteridine Triphosphate Hydrolase, EC 3.5.4.16
   2,5-Diamino-6-(5'-triphosphoryl-3',4'-trihydroxy-2'-oxopentyl)- amino-4-oxopyrimidine -> 7,8-Dihydroneopterin 3'-triphosphate + H2O  (cytosol)
   Genes: fnf:BSQ88_09570

5. 2-Amino-4-Hydroxy-6-(Erythro-1,2,3-Trihydroxypropyl) Dihydropteridine Triphosphate Phosphohydrolase (Alkaline Optimum), EC 3.1.3.1
   3 H2O + 7,8-Dihydroneopterin 3'-triphosphate -> Dihydroneopterin + 3 Phosphate + 2 H+  (cytosol)
   Genes: pmo:Pmob_1448

6. 7,8-dihydrofolate synthetase, EC 6.3.2.12, 6.3.2.17
   Dihydropteroate + ATP + L-Glutamate -> ADP + Phosphate + H+ + Dihydrofolate  (cytosol)
   Genes: acg:AWM71_05220

Genes: fnf:BSQ88_09570, pmo:Pmob_1448, acg:AWM71_05220

Subsystem: Folate biosynthesis